One subsystem of BiGGr 562_63863, a genome-scale metabolic model of Escherichia coli (genome 562.63863): 12 reactions and 21 genes.
The model file names no subsystems; reactions are grouped by the subsystem or pathway that their identifiers have in BiGG, VMH, KEGG or MetaCyc, so a group may be only a fragment of its pathway.

reaction | equation | compartment | EC | gene rule | PMID
fumarate reductase | 2-demethylmenaquinol-8 + fumarate(2-) => 2-demethylmenaquinone-8 + succinate(2-) | cytosol | 1.3.99.1 | AMNPINJH_04197 and AMNPINJH_04198 and AMNPINJH_04196 and AMNPINJH_04195 | -
succinyl-CoA synthetase (ADP-forming) | ATP(4-) + coenzyme A(4-) + succinate(2-) <=> ADP(3-) + phosphate + succinyl-CoA(5-) | cytosol | 6.2.1.5 | AMNPINJH_03249 and AMNPINJH_03250 | -
fumarase | fumarate(2-) + H2O <=> (S)-malate(2-) | cytosol | 4.2.1.2 | AMNPINJH_02274 or AMNPINJH_04232 or AMNPINJH_02275 | -
Malate dehydrogenase (menaquinone 8 as acceptor) | (S)-malate(2-) + menaquinone-8 => menaquinol-8 + oxaloacetate(2-) | cytosol | - | AMNPINJH_01604 | -
fumarate reductase | fumarate(2-) + menaquinol-8 => menaquinone-8 + succinate(2-) | cytosol | - | AMNPINJH_04197 and AMNPINJH_04198 and AMNPINJH_04196 and AMNPINJH_04195 | -
citrate synthase | acetyl-CoA(4-) + H2O + oxaloacetate(2-) => citrate(3-) + coenzyme A(4-) + hydron | cytosol | 2.3.3.1, 2.3.3.16, 2.3.3.3 | AMNPINJH_03260 | -
Citrate lyase | citrate(3-) => acetate + oxaloacetate(2-) | cytosol | 4.1.3.6 | AMNPINJH_03367 and AMNPINJH_03364 and AMNPINJH_03365 and AMNPINJH_03366 | -
2-Oxogluterate dehydrogenase | 2-oxoglutarate(2-) + coenzyme A(4-) + NAD(1-) => CO2 + NADH(2-) + succinyl-CoA(5-) | cytosol | 1.2.1.52, 1.2.4.2, 1.8.1.4 | AMNPINJH_03251 and AMNPINJH_03837 and AMNPINJH_03252 | -
Malate dehydrogenase (ubiquinone 8 as acceptor) | (S)-malate(2-) + ubiquinone-8 => oxaloacetate(2-) + ubiquinol-8 | cytosol | - | AMNPINJH_01604 | -
malate oxidase | (S)-malate(2-) + dioxygen => hydrogen peroxide + oxaloacetate(2-) | cytosol | 1.1.5.4 | - | -
aconitase (half-reaction B, Isocitrate hydro-lyase) | cis-aconitate(3-) + H2O <=> isocitrate(3-) | cytosol | 4.2.1.3 | AMNPINJH_03834 or AMNPINJH_02586 | -
isocitrate dehydrogenase (NADP) | isocitrate(3-) + NADP(3-) <=> 2-oxoglutarate(2-) + CO2 + NADPH(4-) | cytosol | 1.1.1.42 | AMNPINJH_02753 | -

Subsystem: Citric Acid Cycle